AGORA2 Helicobacter pylori Hp P 11b: Vitamin B6 metabolism
Organism: Helicobacter pylori Hp P 11b
12 reactions and 13 genes.
Reactions are grouped by the subsystem they have in other AGORA2 strains.

1. Erythrose 4-phosphate dehydrogenase, EC 1.2.1.72
   D-Erythrose 4-phosphate + H2O + NAD+ ⇌ 4-Phospho-D-erythronate + 2 H+ + NADH  (cytoplasm)
   Genes: 992106.3.1116.peg or 992106.3.1548.peg

2. Erythronate 4-phosphate (4per) dehydrogenase, EC 1.1.1.290
   4-Phospho-D-erythronate + NAD+ ⇌ H+ + NADH + 2-Oxo-3-hydroxy-4-phosphobutanoate  (cytoplasm)
   Genes: 992106.3.185_4.peg or 992106.3.826_4.peg

3. O-Phospho-4-hydroxy-L-threonine:2-oxoglutarate aminotransferase, EC 2.6.1.52
   L-glutamate + 2-Oxo-3-hydroxy-4-phosphobutanoate ⇌ 2-Oxoglutarate + O-Phospho-4-hydroxy-L-threonine  (cytoplasm)
   Genes: 992106.3.923.peg

4. 4-Hydroxy-L-threonine synthase, EC 4.2.3.1
   H2O + O-Phospho-4-hydroxy-L-threonine → 4-Hydroxy-L-threonine + phosphate  (cytoplasm)
   Genes: WP_001117299.1 or AYS50_RS00900

5. NAD-dependent threonine 4-phosphate dehydrogenase, EC 1.1.1.262
   NAD+ + O-Phospho-4-hydroxy-L-threonine ⇌ 2-Amino-3-oxo-4-phosphonooxybutyrate + H+ + NADH  (cytoplasm)
   Genes: 992106.3.76_6.peg

6. 4-hydroxythreonine-4-phosphate dehydrogenase, EC 1.1.1.262
   2-Amino-3-oxo-4-phosphonooxybutyrate + H+ → 3-Amino-2-oxopropyl phosphate + CO2  (cytoplasm)
   Genes: AYS50_RS00365 or WP_001074993.1

7. pyridoxine 5-phosphate synthase, EC 2.6.99.2
   3-Amino-2-oxopropyl phosphate + 1-deoxy-D-xylulose 5-phosphate → 2 H2O + H+ + Pyridoxine 5-phosphate + phosphate  (cytoplasm)
   Genes: 992106.3.75.peg

8. 4-(phosphonooxy)threonine:NAD oxidoreductase
   NAD+ + O-Phospho-4-hydroxy-L-threonine ⇌ 3-Amino-2-oxopropyl phosphate + CO2 + NADH  (cytoplasm)
   Genes: WP_001074993.1 or AYS50_RS00365

9. Pyridoxine biosynthesis glutamine amidotransferase, EC 2.4.2.-
   Glyceraldehyde 3-phosphate + L-glutamine + D-ribulose 5-phosphate(2-) → L-glutamate + 3 H2O + H+ + phosphate + Pyridoxal 5-phosphate  (cytoplasm)

10. Pyridoxamine Kinase, EC 2.7.1.35
   ATP + Pyridoxamine → ADP + H+ + Pyridoxamine 5-phosphate  (cytoplasm)
   Genes: AYS50_RS02460 or WP_000261730.1

11. Pyridoxal Kinase, EC 2.7.1.35
   ATP + Pyridoxal → ADP + H+ + Pyridoxal 5-phosphate  (cytoplasm)
   Genes: WP_000261730.1 or AYS50_RS02460

12. Pyridoxine Kinase, EC 2.7.1.35
   ATP + Pyridoxine → ADP + H+ + Pyridoxine 5-phosphate  (cytoplasm)
   Genes: WP_000261730.1 or AYS50_RS02460